Betalain biosynthesis in Zea mays
Subsystem of Evidenced-Zma-Model_SEED_model (cropsinsilico/tissue-specific-FBA-models), a genome-scale metabolic model of Zea mays. It holds 6 reactions.
The model file names no subsystems; reactions are grouped by the subsystem or pathway that their identifiers have in BiGG, VMH, KEGG or MetaCyc, so a group may be only a fragment of its pathway.

1. R08821 (rxn15805_c0)
   Leucodopachrome + Betalamic acid <-> Betanidin + H2O  (cytosol_0)
   Genes: unknown gene

2. R08825 (rxn15808_c0)
   Betalamic acid + L-Tyrosine <-> H2O + Portulacaxanthin II  (cytosol_0)
   Genes: unknown gene

3. R08827 (rxn15809_c0)
   L-Dopa + Betalamic acid <-> H2O + Dopaxanthin  (cytosol_0)
   Genes: unknown gene

4. R08820 (rxn15804_c0)
   cyclo-Dopa 5-O-glucoside + Betalamic acid + H+ <-> Betanin + H2O  (cytosol_0)
   Genes: unknown gene

5. UDP-glucose:betanidin 5-O-beta-D-glucosyltransferase (rxn14075_c0), EC 2.4.1.-
   Betanin + UDP -> UDP-glucose + Betanidin + H+  (cytosol_0)
   Genes: unknown gene

6. UDP-glucose:2,3-dihydro-5,6-dihydroxyindole-2-carboxylate5-O-beta-D-glucosyltransferase (rxn14249_c0), EC 2.4.1.-
   UDP-glucose + Leucodopachrome -> cyclo-Dopa 5-O-glucoside + UDP  (cytosol_0)
   Genes: unknown gene